One subsystem of AGORA2 Haemophilus parainfluenzae T3T1, a genome-scale metabolic model of Haemophilus parainfluenzae T3T1, version 2.01: 14 reactions and 14 genes.
Reactions are grouped by the subsystem they have in other AGORA2 strains.

1. 3,4-Dihydroxy-2-butanone-4-phosphate synthase, EC 4.1.99.12
   D-ribulose 5-phosphate(2-) => 3,4-dihydroxy-2-butanone 4-phosphate + Formate + H+  (cytoplasm)
   Genes: 862965.3.462_6.peg

2. riboflavin synthase, EC 2.5.1.9
   4-(1-D-Ribitylamino)-5-aminouracil + 3,4-dihydroxy-2-butanone 4-phosphate => 6,7-Dimethyl-8-(1-D-ribityl)lumazine + 2 H2O + phosphate  (cytoplasm)
   Genes: 862965.3.1550_8.peg

3. riboflavin synthase, EC 2.5.1.9
   2 6,7-Dimethyl-8-(1-D-ribityl)lumazine => 4-(1-D-Ribitylamino)-5-aminouracil + Riboflavin  (cytoplasm)
   Genes: 862965.3.1852_10.peg

4. Riboflavin Kinase, EC 2.7.1.26
   ATP + Riboflavin => ADP + FMN + H+  (cytoplasm)
   Genes: 862965.3.340_19_17.peg

5. FMN Adenylyltransferase, EC 2.7.7.2
   ATP + FMN + H+ => FAD + Diphosphate  (cytoplasm)
   Genes: 862965.3.340_19_17.peg

6. Ferroxidase, EC 1.16.3.1
   4 Fe2+ + 4 H+ + O2 => 4 Fe3+ + 2 H2O  (cytoplasm)
   Genes: g.3441.peg.605

7. GTP cyclohydrolase II, EC 3.5.4.25
   GTP + 3 H2O => 2,5-Diamino-6-hydroxy-4-(5-phosphoribosylamino)-pyrimidine + Formate + 2 H+ + Diphosphate  (cytoplasm)
   Genes: 862965.3.1837.peg

8. diaminohydroxyphosphoribosylaminopyrimidine deaminase, EC 3.5.4.26
   2,5-Diamino-6-hydroxy-4-(5-phosphoribosylamino)-pyrimidine + H2O + H+ => 5-Amino-6-(5-phosphoribosylamino)uracil + Ammonium  (cytoplasm)
   Genes: g.3441.peg.1135 and g.3441.peg.1135

9. 5-amino-6-(5-phosphoribosylamino)uracil reductase, EC 1.1.1.193
   5-Amino-6-(5-phosphoribosylamino)uracil + H+ + NADPH => 5-Amino-6-(5-phosphoribitylamino)uracil + NADP+  (cytoplasm)
   Genes: 862965.3.1943_2_5.peg

10. pyrimidine phosphatase, EC 3.1.3.-
   5-Amino-6-(5-phosphoribitylamino)uracil + H2O => 4-(1-D-Ribitylamino)-5-aminouracil + phosphate  (cytoplasm)

11. GTP cyclohydrolase II (25drapp), EC 3.5.4.25
   GTP + 3 H2O => 2,5-Diamino-6-(ribosylamino)-4-(3H)-pyrimidinone 5-phosphate + Formate + 2 H+ + Diphosphate  (cytoplasm)
   Genes: 862965.3.peg.1837

12. diaminohydroxyphosphoribosylaminopryrimidine deaminase (25drapp), EC 3.5.4.26
   2,5-Diamino-6-(ribosylamino)-4-(3H)-pyrimidinone 5-phosphate + H2O + H+ => 5-Amino-6-(5-phosphoribosylamino)uracil + Ammonium  (cytoplasm)
   Genes: 862965.3.1943_2_5.peg

13. GTP diphosphokinase, EC 2.7.6.5
   ATP + GTP => AMP + Guanosine 3-diphosphate 5-triphosphate + H+  (cytoplasm)
   Genes: g.3441.peg.1415 or g.3441.peg.1149

14. 5-Nucleotidase (dTMP), EC 3.1.3.35, 3.1.3.5, 3.1.3.89
   H2O + NMN => phosphate + N-Ribosylnicotinamide  (cytoplasm)
   Genes: g.3441.peg.75 or g.3441.peg.1414 or g.3441.peg.1153

Genes: 862965.3.1943_2_5.peg, 862965.3.462_6.peg, g.3441.peg.1135, g.3441.peg.605, 862965.3.340_19_17.peg, 862965.3.1837.peg, 862965.3.peg.1837, g.3441.peg.1415, g.3441.peg.1149, g.3441.peg.75, g.3441.peg.1414, g.3441.peg.1153, 862965.3.1550_8.peg, 862965.3.1852_10.peg

Subsystem: Vitamin B2 metabolism